SRR9222422.asm1 (Gibbons-Lab/2021_microbiome_course_data): Metabolite Repair
Organism: an organism or community that the file does not name
8 reactions and 1 gene.
The model file names no subsystems; reactions are grouped by the subsystem or pathway that their identifiers have in BiGG, VMH, KEGG or MetaCyc, so a group may be only a fragment of its pathway.

- H2O + NADH → (R)-NADHX in the cytosol. NADH hydratase, encoded by k79_87_85 (can also be spontaneous).
- Adenosine 5'-(3-{5-[(2S)-5-carbamoyl-2-hydroxy-3,4-dihydropyridin-1-yl]-5-deoxy-?-D-ribofuranosyl} dihydrogen diphosphate) ⇌ (R)-NADHX in the cytosol. NADHX epimerase, no gene assigned.
- H2O + NADH → Adenosine 5'-(3-{5-[(2S)-5-carbamoyl-2-hydroxy-3,4-dihydropyridin-1-yl]-5-deoxy-?-D-ribofuranosyl} dihydrogen diphosphate) in the cytosol. NADH hydratase, encoded by k79_87_85 (can also be spontaneous).
- ADP + Adenosine 5'-(3-{5-[(2S)-5-carbamoyl-2-hydroxy-3,4-dihydropyridin-1-yl]-5-deoxy-?-D-ribofuranosyl} dihydrogen diphosphate) → AMP + H+ + NADH + Phosphate in the cytosol. NADHX dehydratase, no gene assigned.
- H2O + NADPH → (R)-NADPHX in the cytosol. NADPH hydratase, encoded by k79_87_85 (can also be spontaneous).
- (R)-NADPHX ⇌ (S)-NADPHX in the cytosol. NADPHX epimerase, no gene assigned.
- ADP + (S)-NADPHX → AMP + H+ + NADPH + Phosphate in the cytosol. NADPHX dehydratase, no gene assigned.
- H2O + NADPH → (S)-NADPHX in the cytosol. NADPH hydratase, encoded by k79_87_85 (can also be spontaneous).